One subsystem of AGORA2 Streptococcus pneumoniae SP11 BS70, a genome-scale metabolic model of Streptococcus pneumoniae SP11 BS70, version 2.01: 28 reactions and 29 genes.

1. 6-phospho-beta-glucosidase, EC 3.2.1.86
   H2O + Salicin 6-phosphate → 2-(Hydroxymethyl)phenol + D-Glucose 6-phosphate  (cytosol)
   Genes: CGSSP11BS70_RS19665 or CGSSP11BS70_RS15690
   MetaNetX MNXR68225

2. Glucose-6-Phosphate Isomerase, EC 5.3.1.9
   D-Glucose 6-phosphate ⇌ D-Fructose 6-phosphate  (cytosol)
   Genes: 406559.5.1467_27.peg or 406559.5.1468_27.peg
   MetaNetX MNXR102535

3. Phosphofructokinase, EC 2.7.1.11
   ATP + D-Fructose 6-phosphate → ADP + D-Fructose 1,6-bisphosphate + H+  (cytosol)
   Genes: 406559.5.520_22.peg
   MetaNetX MNXR102507

4. Fructose-Bisphosphate Aldolase, EC 4.1.2.13
   D-Fructose 1,6-bisphosphate ⇌ Dihydroxyacetone phosphate + Glyceraldehyde 3-phosphate  (cytosol)
   Genes: 406559.5.1556_5.peg
   Rhea 14732; KEGG R01068; MetaNetX MNXR99459

5. Triose-Phosphate Isomerase, EC 5.3.1.1
   Dihydroxyacetone phosphate ⇌ Glyceraldehyde 3-phosphate  (cytosol)
   Genes: 406559.5.802_45.peg
   KEGG R01015; MetaNetX MNXR104918

6. glyceraldehyde-3-phosphate dehydrogenase (NADP+) irreversible
   Glyceraldehyde 3-phosphate + H2O + NADP+ → 3-Phospho-D-glycerate + 2 H+ + NADPH  (cytosol)
   Genes: CGSSP11BS70_RS20150

7. Phosphoglycerate Kinase, EC 2.7.2.3
   3-Phospho-D-glycerate + ATP ⇌ 3-Phospho-D-glyceroyl phosphate + ADP  (cytosol)
   Genes: 406559.5.470_30.peg
   Rhea 14804; KEGG R01512; MetaNetX MNXR102538

8. Glyceraldehyde-3-Phosphate Dehydrogenase, EC 1.2.1.12, 1.2.1.59
   Glyceraldehyde 3-phosphate + NAD+ + phosphate ⇌ 3-Phospho-D-glyceroyl phosphate + H+ + NADH  (cytosol)
   Genes: 406559.5.2017_11.peg
   Rhea 10303; KEGG R01061; MetaNetX MNXR100040

9. D-Glyceraldehyde-3-phosphate:NADP+ oxidoreductase(phosphorylating), EC 1.2.1.13, 1.2.1.59
   Glyceraldehyde 3-phosphate + NADP+ + phosphate ⇌ 3-Phospho-D-glyceroyl phosphate + H+ + NADPH  (cytosol)
   Genes: 406559.5.1642_12.peg
   MetaNetX MNXR50925

10. Phosphoglycerate Mutase, EC 5.4.2.1, 5.4.2.11, 5.4.2.12
   D-Glycerate 2-phosphate ⇌ 3-Phospho-D-glycerate  (cytosol)
   Genes: 406559.5.1100_33.peg
   Rhea 15904; KEGG R01518; MetaNetX MNXR102547

11. Phosphoglucomutase, EC 5.4.2.2, 5.4.2.5, 5.4.2.8
   D-Glucose 1-phosphate ⇌ D-Glucose 6-phosphate  (cytosol)
   Genes: CGSSP11BS70_RS16600
   KEGG R08639; MetaNetX MNXR102548

12. Salicin 6 phosphate glucohydrolase, EC 3.2.1.86
   H2O + Salicin 6-phosphate → 2-(Hydroxymethyl)phenol + beta-D-glucose 6-phosphate  (cytosol)
   Genes: CGSSP11BS70_RS19665 or CGSSP11BS70_RS15690
   MetaNetX MNXR54928

13. Arbutin 6-phosphate glucohydrolase, EC 3.2.1.86
   Arbutin 6-phosphate + H2O → D-Glucose 6-phosphate + Hydroquinone  (cytosol)
   Genes: CGSSP11BS70_RS15690 or CGSSP11BS70_RS19665
   MetaNetX MNXR80352

14. Arbutin 6-phosphate glucohydrolase, EC 3.2.1.86
   Arbutin 6-phosphate + H2O → beta-D-glucose 6-phosphate + Hydroquinone  (cytosol)
   Genes: CGSSP11BS70_RS15690 or CGSSP11BS70_RS19665
   MetaNetX MNXR79708

15. Acetyl Coenzyme A Synthetase, EC 6.2.1.1
   Acetate + ATP + CoA → Acetyl-CoA + AMP + Diphosphate  (cytosol)
   Rhea 23179; KEGG R00235; MetaNetX MNXR95413

16. pyruvate dehydrogenase (dihydrolipoamide) reversible, EC 2.3.1.12
   S-Acetyldihydrolipoamide + CoA ⇌ Acetyl-CoA + dihydrolipoamide  (cytosol)
   Genes: CGSSP11BS70_RS20260
   MetaNetX MNXR55828

17. pyruvate dehydrogenase (dihydrolipoamide dehydrogenase), EC 1.8.1.4
   dihydrolipoamide + NAD+ → H+ + lipoamide + NADH  (cytosol)
   Genes: CGSSP11BS70_RS20255 or CGSSP11BS70_RS16160
   MetaNetX MNXR55548

18. alcohol dehydrogenase (ethanol), EC 1.1.1.1, 1.1.1.71
   Ethanol + NAD+ ⇌ Acetaldehyde + H+ + NADH  (cytosol)
   Genes: CGSSP11BS70_RS21665 or CGSSP11BS70_RS13825 or CGSSP11BS70_RS21990
   Rhea 25293; KEGG R00754; MetaNetX MNXR95725

19. 6-phospho-beta-glucosidase, EC 3.2.1.86
   6-Phospho-beta-D-glucosyl-(1,4)-D-glucose + H2O → D-Glucose 6-phosphate + D-glucose  (cytosol)
   Genes: CGSSP11BS70_RS15690 or CGSSP11BS70_RS19665
   MetaNetX MNXR93692

20. aldose 1-epimerase (glucose), reversible, EC 5.1.3.3
   beta D-glucose ⇌ D-glucose  (cytosol)
   Genes: CGSSP11BS70_RS12750
   MetaNetX MNXR93728

21. Hexokinase (D-Glucose:ATP), EC 2.7.1.1, 2.7.1.2
   ATP + D-glucose → ADP + D-Glucose 6-phosphate + H+  (cytosol)
   Genes: CGSSP11BS70_RS15965
   Rhea 17828; KEGG R00299; MetaNetX MNXR100612

22. Enolase, EC 4.2.1.11
   D-Glycerate 2-phosphate ⇌ H2O + Phosphoenolpyruvate  (cytosol)
   Genes: 406559.5.1651_3.peg
   Rhea 10167; KEGG R00658; MetaNetX MNXR97932

23. Pyruvate Kinase, EC 2.7.1.40
   ADP + H+ + Phosphoenolpyruvate → ATP + Pyruvate  (cytosol)
   Genes: 406559.5.519_36.peg
   Rhea 18160; KEGG R00200; MetaNetX MNXR103371

24. L-Lactate Dehydrogenase, EC 1.1.1.27
   L-lactate + NAD+ ⇌ H+ + NADH + Pyruvate  (cytosol)
   Genes: CGSSP11BS70_RS21345
   Rhea 23447; KEGG R00703; MetaNetX MNXR101040

25. fructose-1-phosphate kinase, EC 2.7.1.56
   ATP + D-Fructose 1-phosphate → ADP + D-Fructose 1,6-bisphosphate + H+  (cytosol)
   Genes: CGSSP11BS70_RS15035 and CGSSP11BS70_RS23210
   MetaNetX MNXR2301

26. glucose-1-phosphate adenylyltransferase, EC 2.7.7.27
   ATP + D-Glucose 1-phosphate + H+ → ADP alpha-D-glucoside(2-) + Diphosphate  (cytosol)
   Genes: CGSSP11BS70_RS12320 and CGSSP11BS70_RS12325
   MetaNetX MNXR33815

27. ATPD-glucose 6-phosphotransferase, EC 2.7.1.1
   ATP + beta D-glucose → ADP + beta-D-glucose 6-phosphate + H+  (cytosol)
   Genes: CGSSP11BS70_RS15965
   MetaNetX MNXR5673

28. Phosphofructokinase, EC 2.7.1.11
   ATP + D-Tagatose 6-phosphate → ADP + H+ + D-Tagatose 1,6-biphosphate  (cytosol)
   Genes: (CGSSP11BS70_RS15035 and CGSSP11BS70_RS23210) or CGSSP11BS70_RS14920
   MetaNetX MNXR4173

Genes: CGSSP11BS70_RS19665, CGSSP11BS70_RS15690, CGSSP11BS70_RS21665, CGSSP11BS70_RS13825, CGSSP11BS70_RS21990, CGSSP11BS70_RS20150, 406559.5.1651_3.peg, 406559.5.1556_5.peg, CGSSP11BS70_RS15035, CGSSP11BS70_RS23210, CGSSP11BS70_RS12750, 406559.5.2017_11.peg, 406559.5.1642_12.peg, CGSSP11BS70_RS12320, CGSSP11BS70_RS12325, CGSSP11BS70_RS15965, CGSSP11BS70_RS21345, CGSSP11BS70_RS20260, CGSSP11BS70_RS20255, CGSSP11BS70_RS16160, 406559.5.520_22.peg, CGSSP11BS70_RS14920, 406559.5.1467_27.peg, 406559.5.1468_27.peg, 406559.5.470_30.peg, 406559.5.1100_33.peg, CGSSP11BS70_RS16600, 406559.5.519_36.peg, 406559.5.802_45.peg

Subsystem: Glycolysis/gluconeogenesis